Nicotinate and nicotinamide metabolism in Chlamydomonas reinhardtii
Subsystem of Chang2011_MetabolicNetworkReconstruction_ChlamydomonasReinhardtii (WiFuchs/cvmax), a genome-scale metabolic model of Chlamydomonas reinhardtii. It holds 17 reactions and 12 genes.

1. ATP:NAD+ 2'-phosphotransferase (AN2PT)
   ATP + NAD+ → ADP + H+ + NADP+  (cytosol)
   Genes: CRv4_Au5.s12.g4274.t1 or CRv4_Au5.s7.g13893.t1

2. ATP:nicotinamide-nucleotide adenylyltransferase, nucleus (ANNAn)
   ATP + H+ + Nicotinate D-ribonucleotide ⇌ Deamino-NAD+ + Diphosphate  (nucleus)
   Genes: CRv4_Au5.s14.g5596.t1

3. ATP:nicotinamide-nucleotide adenylyltransferase, nucleus (ANNATn), EC 2.7.7.1, 2.7.7.18
   ATP + 2 H+ + NMN ⇌ NAD+ + Diphosphate  (nucleus)
   Genes: CRv4_Au5.s14.g5596.t1

4. deamido-NAD+:L-glutamine amido-ligase (AMP-forming), chloroplast (DNGALh), EC 6.3.5.1
   ATP + Deamino-NAD+ + L-Glutamine + H2O → AMP + L-Glutamate + 2 H+ + NAD+ + Diphosphate  (chloroplast)
   Genes: CRv4_Au5.s10.g351.t1

5. NADP+ 2'-phosphohydrolase (N2PH)
   NAD+ + Phosphate → H2O + NADP+  (cytosol)

6. NADPH:NAD+ oxidoreductase (NNOR), EC 1.6.1.1, 1.6.1.2, 1.6.1.3
   NAD+ + NADPH ⇌ NADH + NADP+  (mitochondria)
   Genes: CRv4_Au5.s1.g2057.t1

7. NAD+ phosphohydrolase (NPH), EC 3.6.1.22, 3.6.1.9
   H2O + NAD+ → AMP + 3 H+ + NMN  (cytosol)
   Genes: CRv4_Au5.s3.g10835.t1

8. ATP:nicotinamide-nucleotide adenylyltransferase (ANNAT), EC 2.7.7.1, 2.7.7.18
   ATP + 2 H+ + NMN ⇌ NAD+ + Diphosphate  (cytosol)
   Genes: CRv4_Au5.s14.g5596.t1

9. nicotinamide phosphoribosyltransferase (NAPT), EC 2.4.2.12
   NMN + Diphosphate ⇌ Nicotinamide + 5-Phospho-alpha-D-ribose 1-diphosphate  (cytosol)
   Genes: CRv4_Au5.s3.g10923.t1

10. nicotinamide amidohydrolase (NAAH)
   H2O + Nicotinamide → Nicotinate + Ammonium  (cytosol)
   Genes: CRv4_Au5.s10.g610.t1 or CRv4_Au5.s2.g8432.t1

11. nicotinamide ribonucleotide phosphohydrolase (NARP)
   H2O + NMN → Phosphate + N-Ribosylnicotinamide  (cytosol)
   Genes: CRv4_Au5.s3.g10755.t1 or CRv4_Au5.s3.g10757.t1 or CRv4_Au5.s3.g10758.t1

12. ATP:nicotinamide-nucleotide adenylyltransferase (ANNA)
   ATP + H+ + Nicotinate D-ribonucleotide ⇌ Deamino-NAD+ + Diphosphate  (cytosol)
   Genes: CRv4_Au5.s14.g5596.t1

13. deamido-NAD+:L-glutamine amido-ligase (AMP-forming) (DNGAL)
   ATP + Deamino-NAD+ + L-Glutamine + H2O → AMP + L-Glutamate + H+ + NAD+ + Diphosphate  (cytosol)
   Genes: CRv4_Au5.s10.g351.t1

14. deamino-NAD+ nucleotidohydrolase (DNNH)
   Deamino-NAD+ + H2O → AMP + 2 H+ + Nicotinate D-ribonucleotide  (cytosol)
   Genes: CRv4_Au5.s3.g10835.t1

15. nicotinate D-ribonucleotide phosphohydrolase (NRPH)
   H2O + Nicotinate D-ribonucleotide ⇌ Nicotinate D-ribonucleoside + Phosphate  (cytosol)
   Genes: CRv4_Au5.s3.g10755.t1 or CRv4_Au5.s3.g10757.t1 or CRv4_Au5.s3.g10758.t1

16. nicotinate D-ribonucleotide synthase (ATP) (NRS)
   ATP + Nicotinate D-ribonucleoside → ADP + H+ + Nicotinate D-ribonucleotide  (cytosol)

17. deamido-NAD+:ammonia ligase (AMP-forming) (NADS1), EC 6.3.1.5, 6.3.5.1
   ATP + Deamino-NAD+ + Ammonium → AMP + H+ + NAD+ + Diphosphate  (cytosol)
   Genes: CRv4_Au5.s10.g351.t1